De Novo Triacylglycerol Biosynthesis TG(14:0/18:3(6Z,9Z,12Z)/24:1(15Z)) (SMP0088159, PW089178)

Organism: Rattus norvegicus
Category: Metabolic

Description:
A triglyceride (TG, triacylglycerol, TAG, or triacylglyceride) is an ester derived from glycerol and three fatty acids. Triglycerides are the main constituents of body fat in humans and other animals, as well as vegetable fat. They are also present in the blood to enable the bidirectional transference of adipose fat and blood glucose from the liver, and are a major component of human skin oils (Wikipedia). De novo biosynthesis of triglycerides is also known as the phosphatidic acid pathway, and it is mainly associated with the liver and adipose tissue. All membrane-localized enzymes are coloured dark green in the image. First, dihydroxyacetone phosphate (or glycerone phosphate) from glycolysis is used by the cytosolic enzyme glycerol-3-phosphate dehydrogenase [NAD(+)] to synthesize sn-glycerol 3-phosphate. Second, the mitochondrial outer membrane enzyme glycerol-3-phosphate acyltransferase esterifies an acyl-group to the sn-1 position of sn-glycerol 3-phosphate to form 1-acyl-sn-glycerol 3-phosphate (lysophosphatidic acid or LPA). The next three steps are localized to the endoplasmic reticulum membrane. The enzyme 1-acyl-sn-glycerol-3-phosphate acyltransferase converts LPA into phosphatidic acid (1,2-diacyl-sn-glycerol 3-phosphate) by esterifying an acyl-group to the sn-2 position of the glycerol backbone. Next, magnesium-dependent phosphatidate phosphatase catalyzes the conversion of phosphatidic acid into diacylglycerol. Last, the enzyme diacylglycerol O-acyltransferase synthesizes triacylglycerol from diacylglycerol and a fatty acyl-CoA.

Reactions:
1. NADH + Dihydroxyacetone phosphate + Hydrogen Ion => NAD + Glycerol 3-phosphate; enzyme: Glycerol-3-phosphate dehydrogenase [NAD(+)], cytoplasmic (Gpd1l)
2. Tetradecanoyl-CoA + Glycerol 3-phosphate => Coenzyme A + LPA(14:0/0:0); enzyme: Glycerol-3-phosphate acyltransferase 2, mitochondrial (Gpat2)
3. Transport: LPA(14:0/0:0) [Mitochondrial Outer Membrane] => LPA(14:0/0:0) [Endoplasmic Reticulum Membrane]
4. LPA(14:0/0:0) + gamma-Linolenoyl-CoA => Coenzyme A + PA(14:0/18:3(6Z,9Z,12Z)); enzyme: 1-acylglycerol-3-phosphate O-acyltransferase 1
5. Water + PA(14:0/18:3(6Z,9Z,12Z)) => DG(14:0/18:3(6Z,9Z,12Z)/0:0) + Phosphate; enzyme: Lipin 2
6. DG(14:0/18:3(6Z,9Z,12Z)/0:0) + Nervonoyl-CoA => Coenzyme A + TG(14:0/18:3(6Z,9Z,12Z)/24:1(15Z)); enzyme: Diacylglycerol O-acyltransferase (Dgat1)

Linked pathways:
Glycolysis via Dihydroxyacetone phosphate

Proteins:
Glycerol-3-phosphate dehydrogenase [NAD(+)] (Gpd1l, D3ZAP9); Glycerol-3-phosphate acyltransferase 2, mitochondrial (Gpat2, D3ZI76); 1-acylglycerol-3-phosphate O-acyltransferase 1; Lipin 2; Diacylglycerol O-acyltransferase 1 (Dgat1, Q9ERM3)

Metabolites:
Coenzyme A; DG(14:0/18:3(6Z,9Z,12Z)/0:0); Dihydroxyacetone phosphate; Glycerol 3-phosphate; Hydrogen Ion; LPA(14:0/0:0); NAD; NADH; Nervonoyl-CoA; PA(14:0/18:3(6Z,9Z,12Z)); Phosphate; TG(14:0/18:3(6Z,9Z,12Z)/24:1(15Z)); Tetradecanoyl-CoA; Water; gamma-Linolenoyl-CoA